pyrimidine deoxyribonucleotides de novo biosynthesis II in an organism or community that the file does not name
Subsystem of agita_genomic (mishakula-group/Dechloromonas_agitata_GSM), a genome-scale metabolic model of an organism or community that the file does not name. It holds 36 reactions and 10 genes.

1. NAD+ phosphohydrolase, EC 3.6.1.9, 3.6.1.12, 3.6.1.65
   H2O-c0 + NAD-c0 → 2 H+-c0 + AMP-c0 + Nicotinamide ribonucleotide-c0  (cytosol)
   Genes: NZ_KI912532_1_2679680_2680441 or NZ_KI912532_1_3502391_3501948 or NZ_KI912532_1_676148_675546

2. ATP:5-hydroxymethyldeoxycytidylate phosphotransferase, EC 2.7.4.12, 2.7.4.13, 2.7.4.9
   ADP-c0 + 2'-Deoxy-5-hydroxymethylcytidine-5'-diphosphate ⇌ H+-c0 + ATP-c0 + 5-Hydroxymethyldeoxycytidylate  (cytosol)
   Genes: NZ_KI912532_1_1263520_1264131 or NZ_KI912532_1_2754428_2753820

3. ATP:2'-deoxy-5-hydroxymethylcytidine-5'-diphosphate phosphotransferase, EC 2.7.4.6
   ATP-c0 + 2'-Deoxy-5-hydroxymethylcytidine-5'-diphosphate ⇌ ADP-c0 + 2'-Deoxy-5-hydroxymethylcytidine-5'-triphosphate  (cytosol)
   Genes: NZ_KI912532_1_2132336_2132755

4. ATP:UDP phosphotransferase, EC 2.7.4.6
   ATP-c0 + UDP-c0 ⇌ ADP-c0 + UTP-c0  (cytosol)
   Genes: NZ_KI912532_1_2132336_2132755

5. ATP:GDP phosphotransferase, EC 2.7.4.6
   ATP-c0 + GDP-c0 ⇌ ADP-c0 + GTP-c0  (cytosol)
   Genes: NZ_KI912532_1_2132336_2132755

6. ATP:nucleoside-diphosphate phosphotransferase, EC 2.7.4.6
   ATP-c0 + NDP ⇌ ADP-c0 + NTP  (cytosol)
   Genes: NZ_KI912532_1_2132336_2132755

7. ATP:CDP phosphotransferase, EC 2.7.4.6
   ATP-c0 + CDP-c0 ⇌ ADP-c0 + CTP-c0  (cytosol)
   Genes: NZ_KI912532_1_2132336_2132755

8. ATP:IDP phosphotransferase, EC 2.7.4.6
   ATP-c0 + IDP-c0 ⇌ ADP-c0 + ITP-c0  (cytosol)
   Genes: NZ_KI912532_1_2132336_2132755

9. ATP:dADP phosphotransferase, EC 2.7.4.6
   ATP-c0 + dADP-c0 ⇌ ADP-c0 + dATP-c0  (cytosol)
   Genes: NZ_KI912532_1_2132336_2132755

10. ATP:dGDP phosphotransferase, EC 2.7.4.6
   ATP-c0 + dGDP-c0 ⇌ ADP-c0 + dGTP-c0  (cytosol)
   Genes: NZ_KI912532_1_2132336_2132755

11. ATP:dGMP phosphotransferase, EC 2.7.4.8
   H+-c0 + ATP-c0 + dGMP-c0 ⇌ ADP-c0 + dGDP-c0  (cytosol)
   Genes: NZ_KI912532_1_1263526_1264131 or NZ_KI912532_1_2754428_2753820

12. ATP:dTDP phosphotransferase, EC 2.7.4.6
   ATP-c0 + dTDP-c0 ⇌ ADP-c0 + TTP-c0  (cytosol)
   Genes: NZ_KI912532_1_2132336_2132755

13. ATP:dTMP phosphotransferase, EC 2.7.4.12, 2.7.4.13, 2.7.4.9
   H+-c0 + ATP-c0 + dTMP-c0 ⇌ ADP-c0 + dTDP-c0  (cytosol)
   Genes: NZ_KI912532_1_1263520_1264131 or NZ_KI912532_1_2754428_2753820

14. ATP:dUMP phosphotransferase, EC 2.7.4.12, 2.7.4.13, 2.7.4.9
   H+-c0 + ATP-c0 + dUMP-c0 ⇌ ADP-c0 + dUDP-c0  (cytosol)
   Genes: NZ_KI912532_1_2754428_2753820

15. ATP:dCDP phosphotransferase, EC 2.7.4.6
   ATP-c0 + dCDP-c0 ⇌ ADP-c0 + dCTP-c0  (cytosol)
   Genes: NZ_KI912532_1_2132336_2132755

16. ATP:dUDP phosphotransferase, EC 2.7.4.6
   ATP-c0 + dUDP-c0 ⇌ ADP-c0 + dUTP-c0  (cytosol)
   Genes: NZ_KI912532_1_2132336_2132755

17. ATP:dIDP phosphotransferase, EC 2.7.4.6
   ATP-c0 + dIDP-c0 ⇌ ADP-c0 + dITP-c0  (cytosol)
   Genes: NZ_KI912532_1_2132336_2132755

18. ATP:deoxynucleoside-phosphate phosphotransferase, EC 2.7.4.12, 2.7.4.13, 2.7.4.9
   ATP-c0 + Deoxynucleoside phosphate ⇌ ADP-c0 + Deoxynucleoside diphosphate  (cytosol)
   Genes: NZ_KI912532_1_1263520_1264131 or NZ_KI912532_1_2754428_2753820 or NZ_KI912532_1_3307739_3307098

19. 2'-Deoxyinosine-5'-triphosphate pyrophosphohydrolase, EC 3.6.1.9, 3.6.1.12, 3.6.1.65
   H2O-c0 + dITP-c0 → PPi-c0 + 2 H+-c0 + dIMP-c0  (cytosol)
   Genes: NZ_KI912532_1_3502391_3501948 or NZ_KI912532_1_676148_675546

20. CTP aminohydrolase, EC 3.5.4.13
   H2O-c0 + H+-c0 + CTP-c0 → NH3-c0 + UTP-c0  (cytosol)
   Genes: NZ_KI912532_1_1496847_1497407

21. Uridine triphosphate pyrophosphohydrolase, EC 3.6.1.9, 3.6.1.12, 3.6.1.65
   H2O-c0 + UTP-c0 → PPi-c0 + 2 H+-c0 + UMP-c0  (cytosol)
   Genes: NZ_KI912532_1_3502391_3501948 or NZ_KI912532_1_676148_675546

22. dCTP aminohydrolase, EC 3.5.4.13
   H2O-c0 + H+-c0 + dCTP-c0 → NH3-c0 + dUTP-c0  (cytosol)
   Genes: NZ_KI912532_1_1496847_1497407

23. dUTP nucleotidohydrolase, EC 3.6.1.9, 3.6.1.12, 3.6.1.65
   H2O-c0 + dUTP-c0 → PPi-c0 + 2 H+-c0 + dUMP-c0  (cytosol)
   Genes: NZ_KI912532_1_3502391_3501948 or NZ_KI912532_1_676148_675546

24. 5,10-Methylenetetrahydrofolate:dUMP C-methyltransferase, EC 2.1.1.45
   5-10-Methylenetetrahydrofolate + dUMP-c0 → Dihydrofolate-c0 + dTMP-c0  (cytosol)
   Genes: NZ_KI912532_1_1518972_1518181

25. TMDSf, EC 2.1.1.45
   5-10-Methylenetetrahydrofolate + dUMP-c0 + FMNH2-c0 ⇌ H+-c0 + FMN-c0 + Tetrahydrofolate + dTMP-c0  (cytosol)
   Genes: NZ_KI912532_1_1518972_1518181

26. 2'-Deoxyguanosine 5'-triphosphate diphosphohydrolase, EC 3.6.1.9, 3.6.1.12, 3.6.1.65
   H2O-c0 + dGTP-c0 → PPi-c0 + 2 H+-c0 + dGMP-c0  (cytosol)
   Genes: NZ_KI912532_1_3502391_3501948 or NZ_KI912532_1_676148_675546

27. Inosine 5'-triphosphate pyrophosphohydrolase, EC 3.6.1.9, 3.6.1.12, 3.6.1.65
   H2O-c0 + ITP-c0 → PPi-c0 + 2 H+-c0 + IMP-c0  (cytosol)
   Genes: NZ_KI912532_1_3502391_3501948 or NZ_KI912532_1_676148_675546

28. GTP diphosphohydrolase (diphosphate-forming), EC 3.6.1.9, 3.6.1.12, 3.6.1.65
   H2O-c0 + GTP-c0 → PPi-c0 + 2 H+-c0 + GMP-c0  (cytosol)
   Genes: NZ_KI912532_1_3502391_3501948 or NZ_KI912532_1_676148_675546

29. FAD nucleotidohydrolase, EC 3.6.1.9, 3.6.1.12, 3.6.1.65
   H2O-c0 + FAD-c0 → 2 H+-c0 + AMP-c0 + FMN-c0  (cytosol)
   Genes: NZ_KI912532_1_3502391_3501948 or NZ_KI912532_1_676148_675546

30. UDP-glucose glucophosphohydrolase, EC 3.6.1.9, 3.6.1.12, 3.6.1.65
   H2O-c0 + UDP-glucose-c0 → 2 H+-c0 + UMP-c0 + Glucose-1-phosphate-c0  (cytosol)
   Genes: NZ_KI912532_1_3502391_3501948 or NZ_KI912532_1_676148_675546

31. 3'-phosphoadenylyl-sulfate sulfohydrolase, EC 3.6.1.9, 3.6.1.12, 3.6.1.65
   H2O-c0 + 3-phosphoadenylylsulfate-c0 → 2 H+-c0 + Adenosine 3-5-bisphosphate-c0 + Sulfate-c0  (cytosol)
   Genes: NZ_KI912532_1_3502391_3501948 or NZ_KI912532_1_676148_675546

32. XTP pyrophosphohydrolase, EC 3.6.1.9, 3.6.1.12, 3.6.1.65
   H2O-c0 + XTP-c0 → PPi-c0 + 2 H+-c0 + XMP-c0  (cytosol)
   Genes: NZ_KI912532_1_3502391_3501948 or NZ_KI912532_1_676148_675546

33. Deamino-NAD+ nucleotidohydrolase, EC 3.6.1.9, 3.6.1.12, 3.6.1.65
   H2O-c0 + Deamido-NAD-c0 → 2 H+-c0 + AMP-c0 + Nicotinate ribonucleotide-c0  (cytosol)
   Genes: NZ_KI912532_1_2679680_2680441 or NZ_KI912532_1_3502391_3501948 or NZ_KI912532_1_676148_675546

34. Dephospho-CoA nucleotidohydrolase, EC 3.6.1.9, 3.6.1.12, 3.6.1.65
   H2O-c0 + Dephospho-CoA-c0 → 2 H+-c0 + AMP-c0 + Phosphopantetheine-c0  (cytosol)
   Genes: NZ_KI912532_1_3502391_3501948 or NZ_KI912532_1_676148_675546

35. Dinucleotide nucleotidohydrolase, EC 3.6.1.9, 3.6.1.12, 3.6.1.65
   H2O-c0 + Dinucleotide → 2 Mononucleotide  (cytosol)
   Genes: NZ_KI912532_1_3502391_3501948 or NZ_KI912532_1_676148_675546

36. inosine triphosphate pyrophosphatase, EC 3.6.1.9, 3.6.1.12, 3.6.1.65
   H2O-c0 + 6-Thioinosine-5'-triphosphate → PPi-c0 + H+-c0 + 6-Thioinosine 5'-monophosphate-c0  (cytosol)
   Genes: NZ_KI912532_1_3502391_3501948 or NZ_KI912532_1_676148_675546